One subsystem of Gut microbiome atlas model msp_0225, a genome-scale metabolic model of Alistipes obesi (metagenomic species pangenome msp_0225): 4 reactions.
The model file names no subsystems; reactions are grouped by the subsystem or pathway that their identifiers have in BiGG, VMH, KEGG or MetaCyc, so a group may be only a fragment of its pathway.

1. Taurocholate amidohydrolase, EC 3.5.1.24
   H2O + Taurocholate <-> Taurine + Cholate  (cytosol)

2. chenodeoxycholoyltaurine amidohydrolase, EC 3.5.1.24, 3.5.1.74
   H2O + Taurochenodeoxycholate <-> Taurine + Chenodiol  (cytosol)

3. Glycochenodeoxycholate amidohydrolase, EC 3.5.1.24
   H2O + Glycochenodeoxycholate <-> Glycine + Chenodiol  (cytosol)

4. Glycocholate amidohydrolase, EC 3.5.1.24
   H2O + Glycocholate <-> Glycine + Cholate  (cytosol)

Subsystem: Primary bile acid biosynthesis